Retinol metabolism in an organism or community that the file does not name
Subsystem of model (BioSystemsUM/merlinv4_paper), a genome-scale metabolic model of an organism or community that the file does not name. It holds 4 reactions and 13 genes.
The model file names no subsystems; reactions are grouped by the subsystem or pathway that their identifiers have in BiGG, VMH, KEGG or MetaCyc, so a group may be only a fragment of its pathway.

1. Beta-Carotene+O2O2=>All-trans-Retinal, EC 1.13.11.63, 1.14.99.36
   Beta-Carotene_null + O2 O2_O2 => 2 All-trans-Retinal_null  (9)
   Genes: maker_Scaffold_533-snap-gene-0.82-mRNA-1 protein AED_0.07 eAED_0.08 QI_0|0.76|0.66|1|0.64|0.55|18|0|600

2. H++Nicotinamideadeninedinucleotidephosphate-reduced+All-trans-Retinol=>Nicotinamideadeninedinucleotidephosphate+All-trans-13,14-Dihydroretinol
   H+_H + Nicotinamide adenine dinucleotide phosphate - reduced_C21H26N7O17P3 + All-trans-Retinol_null => Nicotinamide adenine dinucleotide phosphate_C21H25N7O17P3 + All-trans-13,14-Dihydroretinol_null  (4)
   Genes: maker_Scaffold_1201-augustus-gene-0.49-mRNA-1 protein AED_0.30 eAED_0.30 QI_0|0.55|0.3|0.9|1|0.9|10|0|390

3. Palmitoyl-CoA(n-C16:0CoA)+All-trans-Retinol=>All-trans-Retinylpalmitate+CoenzymeA, EC 2.3.1.76
   Palmitoyl-CoA (n-C16:0CoA)_C37H62N7O17P3S + All-trans-Retinol_null => All-trans-Retinyl palmitate_null + Coenzyme A_C21H32N7O16P3S  (4)
   Genes: maker_Scaffold_1346-snap-gene-0.83-mRNA-1 protein AED_0.13 eAED_0.13 QI_146|0.87|0.77|1|0.75|0.77|9|0|380

4. All-trans-Retinol+Acetyl-CoA=>All-trans-Retinylacetate+CoenzymeA
   All-trans-Retinol_null + Acetyl-CoA_C23H34N7O17P3S => All-trans-Retinyl acetate_null + Coenzyme A_C21H32N7O16P3S  (4)
   Genes: maker_Scaffold_1346-snap-gene-0.83-mRNA-1 protein AED_0.13 eAED_0.13 QI_146|0.87|0.77|1|0.75|0.77|9|0|380